One subsystem of KBase model GCF_000246855.1, a genome-scale metabolic model of Niastella koreensis GR20-10: 13 reactions and 11 genes.
The model file names no subsystems; reactions are grouped by the subsystem or pathway that their identifiers have in BiGG, VMH, KEGG or MetaCyc, so a group may be only a fragment of its pathway.

1. ATP:D-ribulose 5-phosphotransferase, EC 2.7.1.16, 2.7.1.47
   ATP + D-Ribulose <=> ADP + H+ + D-Ribulose5-phosphate  (cytosol)
   Genes: NIAKO_RS17885

2. L-Arabinose aldose-ketose-isomerase, EC 5.3.1.4
   L-Arabinose <=> L-Ribulose  (cytosol)
   Genes: NIAKO_RS17895

3. ATP:L-ribulose 5-phosphotransferase, EC 2.7.1.16
   ATP + L-Ribulose <=> ADP + H+ + L-ribulose-5-phosphate  (cytosol)
   Genes: NIAKO_RS17885

4. L-ribulose-5-phosphate 4-epimerase, EC 5.1.3.4
   L-ribulose-5-phosphate <=> D-Xylulose5-phosphate  (cytosol)
   Genes: NIAKO_RS17890

5. ATP:D-xylulose 5-phosphotransferase, EC 2.7.1.17
   ATP + D-Lyxulose <=> ADP + H+ + D-Xylulose5-phosphate  (cytosol)
   Genes: NIAKO_RS04720

6. D-xylose aldose-ketose-isomerase, EC 5.3.1.5
   Xylose <=> D-Lyxulose  (cytosol)
   Genes: NIAKO_RS04725

7. 3-Dehydro-L-gulonate:NADP+ 2-oxidoreductase, EC 1.1.1.130
   NADP + 3-Dehydro-L-gulonate <=> NADPH + H+ + 2,3-Dioxo-L-gulonate  (cytosol)
   Genes: NIAKO_RS17955

8. 3-Dehydro-L-gulonate:NAD+ 2-oxidoreductase, EC 1.1.1.130
   NAD + 3-Dehydro-L-gulonate <=> NADH + H+ + 2,3-Dioxo-L-gulonate  (cytosol)
   Genes: NIAKO_RS17955

9. D-Galacturonate aldose-ketose-isomerase, EC 5.3.1.12
   D-Galacturonate <=> D-Tagaturonate  (cytosol)
   Genes: NIAKO_RS26020

10. D-Altronate:NAD+ 3-oxidoreductase, EC 1.1.1.58
   NAD + D-Altronate <=> NADH + H+ + D-Tagaturonate  (cytosol)
   Genes: NIAKO_RS26030

11. 2,5-dioxopentanoate:NADP+ 5-oxidoreductase, EC 1.2.1.26, 1.2.1.3
   H2O + NADP + 2,5-Dioxopentanoate => NADPH + 2-Oxoglutarate + 2 H+  (cytosol)
   Genes: NIAKO_RS12695

12. D-mannonate hydro-lyase, EC 4.2.1.8
   D-Mannonate => H2O + 2-keto-3-deoxygluconate  (cytosol)
   Genes: NIAKO_RS03680 and NIAKO_RS26350

13. D-glucuronate aldose-ketose-isomerase, EC 5.3.1.12
   Glucuronate <=> D-Fructuronate  (cytosol)
   Genes: NIAKO_RS26020

Subsystem: Pentose and glucuronate interconversions